Glutathione metabolism in Staphylococcus aureus M0154
Subsystem of AGORA2 Staphylococcus aureus M0154, a genome-scale metabolic model of Staphylococcus aureus M0154, version 2.01. It holds 6 reactions and 4 genes.

reaction | equation | compartment | EC | gene rule | PMID
(5-Glutamyl)-peptide:amino-acid 5-glutamyltransferase | L-3-Cyanoalanine + L-glutamate + proton <=> gamma-Glutamyl-beta-cyanoalanine + Water | cytosol | 2.3.2.2 | UG7_RS09035 | -
(5-Glutamyl)-peptide:amino-acid 5-glutamyltransferase | L-3-Cyanoalanine + L-glutamate + 2 proton => gamma-Glutamyl-3-aminopropiononitrile + Carbon dioxide + Water | cytosol | 2.3.2.2 | UG7_RS09035 | -
Alanyl Aminopeptidase (Cys-Gly) | L-cysteinylglycine + Water => L-cysteine + Glycine | cytosol | 3.4.11.1, 3.4.11.2, 3.4.11.23, 3.4.13.-, 3.4.13.18 | UG7_RS04155 or UG7_RS12640 or UG7_RS15535 | -
Gamma-Glutamylcysteine Synthetase | ATP + L-cysteine + L-glutamate => ADP + gamma-L-Glutamyl-L-cysteine + proton + hydrogenphosphate | cytosol | 6.3.2.2 | - | -
Glutathione Synthetase | ATP + gamma-L-Glutamyl-L-cysteine + Glycine => ADP + Reduced glutathione + proton + hydrogenphosphate | cytosol | 6.3.2.3 | - | -
Gamma-glutamyltransferase | L-cysteinylglycine + L-glutamate => Reduced glutathione + Water | cytosol | 2.3.2.2 | UG7_RS09035 | -

Genes: UG7_RS09035, UG7_RS04155, UG7_RS12640, UG7_RS15535